AGORA 1.03 Streptococcus oralis Uo5: NAD metabolism
Organism: Streptococcus oralis Uo5
15 reactions and 13 genes.

1. NAD Kinase (NADK), EC 2.7.1.23
   ATP + Nicotinamide adenine dinucleotide => ADP + proton + Nicotinamide adenine dinucleotide phosphate  (cytosol)
   Genes: g.3717.peg.1417

2. NAD kinase (dTTP) (NADK2), EC 2.7.1.23
   dTTP + Nicotinamide adenine dinucleotide => dTDP + proton + Nicotinamide adenine dinucleotide phosphate  (cytosol)
   Genes: g.3717.peg.1417

3. NAD Nucleosidase (NADN), EC 3.2.2.5, 3.2.2.6, 3.5.1.-
   Water + Nicotinamide adenine dinucleotide => ADPribose + proton + Nicotinamide  (cytosol)

4. nicotinamidase (NNAM), EC 3.5.1.19
   Water + Nicotinamide => Nicotinate + Ammonium  (cytosol)
   Genes: g.3717.peg.132

5. NAPRTase (NAPRT), EC 2.4.2.11
   proton + Nicotinate + 5-Phospho-alpha-D-ribose 1-diphosphate => Nicotinate D-ribonucleotide + Diphosphate  (cytosol)
   Genes: g.3717.peg.1790

6. Nicotinate-Nucleotide Adenylyltransferase (NNATr), EC 2.7.7.1, 2.7.7.18
   ATP + proton + Nicotinate D-ribonucleotide => Deamino-NAD+ + Diphosphate  (cytosol)
   Genes: 927666.3.peg.1439

7. NAD synthase (nh3) (NADS1), EC 6.3.1.5, 6.3.5.1
   ATP + Deamino-NAD+ + Ammonium => AMP + proton + Nicotinamide adenine dinucleotide + Diphosphate  (cytosol)
   Genes: 927666.3.peg.602

8. NAD Synthase (Glutamine-Hydrolysing) (NADS2), EC 6.3.5.1
   ATP + Deamino-NAD+ + L-glutamine + Water => AMP + L-glutamate(1-) + proton + Nicotinamide adenine dinucleotide + Diphosphate  (cytosol)

9. Nicotinate-nucleotide dimethylbenzimidazole phosphoribosyltransferase (NNDMBRT), EC 2.4.2.21
   5,6-Dimethylbenzimidazole + Nicotinate D-ribonucleotide => N1-(5-Phospho-alpha-D-ribosyl)-5,6-dimethylbenzimidazole + proton + Nicotinate  (cytosol)
   Genes: unknown gene

10. nucleotide phosphatase (NP1_r), EC 2.4.2.1
   proton + Nicotinate + alpha-D-Ribose 1-phosphate <=> Nicotinate D-ribonucleoside + hydrogenphosphate  (cytosol)
   Genes: g.3717.peg.46 or g.3717.peg.788

11. Nicotinate D-Ribonucleotide Phosphohydrolase (NT5C), EC 3.1.3.-, 3.1.3.5
   Water + Nicotinate D-ribonucleotide => Nicotinate D-ribonucleoside + hydrogenphosphate  (cytosol)
   Genes: g.3717.peg.826

12. Purine-Nucleoside Phosphorylase (PNP), EC 2.4.2, 2.4.2.1
   hydrogenphosphate + N-Ribosylnicotinamide <=> proton + Nicotinamide + alpha-D-Ribose 1-phosphate  (cytosol)
   Genes: (g.3717.peg.46 or g.3717.peg.788) or g.3717.peg.788

13. nicotinamide-nucleotide adenylyltransferase (NMNAT), EC 2.7.7.1, 2.7.7.18
   ATP + proton + NMN => Nicotinamide adenine dinucleotide + Diphosphate  (cytosol)
   Genes: (g.3717.peg.177 or g.3717.peg.63) or g.3717.peg.888

14. NMN phosphatase (NMNPH)
   ADP + proton + NMN => ATP + N-Ribosylnicotinamide  (cytosol)
   Genes: (g.3717.peg.63 or g.3717.peg.177) or g.3717.peg.1123

15. Nicotinate-Nucleotide Diphosphorylase (Carboxylating) (NNDPR), EC 2.4.2.19
   2 proton + 5-Phospho-alpha-D-ribose 1-diphosphate + quinolinate(2-) => carbon dioxide + Nicotinate D-ribonucleotide + Diphosphate  (cytosol)
   Genes: g.3717.peg.1747

Genes: g.3717.peg.1417, 927666.3.peg.602, g.3717.peg.1790, g.3717.peg.177, g.3717.peg.63, g.3717.peg.888, g.3717.peg.1123, g.3717.peg.132, 927666.3.peg.1439, g.3717.peg.1747, g.3717.peg.46, g.3717.peg.788, g.3717.peg.826